UTP and CTP dephosphorylation I in an organism or community that the file does not name
Subsystem of MGYG000313469.gff (ParkinsonLab/ChickenGIT_modeling), a genome-scale metabolic model of an organism or community that the file does not name. It holds 3 reactions and 8 genes.

1. ATP phosphohydrolase (protein-secreting) (rxn00062_c0), EC 7.1.2.2, 3.6.3.14
   H2O + ATP => ADP + Phosphate + H+  (cytosol)
   Genes: (MGYG000313469_64_4379_3015 and (MGYG000313469_64_6754_5336 or MGYG000313469_7_24129_22396)) or MGYG000313469_11_12878_12135 or MGYG000313469_73_9722_11167 or MGYG000313469_83_4839_6290 or MGYG000313469_86_4358_5500
   KEGG R00086; MetaNetX MNXR96131

2. UTP:ammonia ligase(ADP-forming) (rxn00410_c0), EC 6.3.4.2
   ATP + NH3 + UTP => ADP + Phosphate + 2 H+ + CTP  (cytosol)
   Genes: MGYG000313469_36_19327_17729
   KEGG R00571; MetaNetX MNXR96944

3. UTP:L-glutamine amido-ligase (ADP-forming) (rxn00412_c0), EC 6.3.4.2
   H2O + ATP + L-Glutamine + UTP => ADP + Phosphate + 2 H+ + L-Glutamate + CTP  (cytosol)
   Genes: MGYG000313469_36_19327_17729
   KEGG R00573; MetaNetX MNXR96945

Genes: MGYG000313469_64_4379_3015, MGYG000313469_64_6754_5336, MGYG000313469_7_24129_22396, MGYG000313469_11_12878_12135, MGYG000313469_73_9722_11167, MGYG000313469_83_4839_6290, MGYG000313469_86_4358_5500, MGYG000313469_36_19327_17729